Fatty acid metabolism - Methylibium sp. Pch-M
KEGG pathway metp01212
Organism: Methylibium sp. Pch-M (Prokaryotes > Bacteria > Betaproteobacteria > Methylibium)
Genes are placed on KEGG's reference pathway by orthology. The organism may not use every step.
Only part of this genome's gene assignments is listed here.
Class: Pathway map

Fatty acid biosynthesis, elongation (module M00083, complete in this genome)
1. Acetyl-[acyl-carrier protein] + Malonyl-[acyl-carrier protein] => Acetoacetyl-[acp]. Acetyl-[acyl-carrier protein] + Malonyl-[acyl-carrier protein] <=> Acetoacetyl-[acp] + CO2 + Acyl-carrier protein (R04355, EC 2.3.1.179, 2.3.1.41). Catalysed by 3-oxoacyl-[acyl-carrier-protein] synthase I: C1M51_01635; 3-oxoacyl-[acyl-carrier-protein] synthase II: fabF (C1M51_12335).
2. Acetoacetyl-[acp] => (3R)-3-Hydroxybutanoyl-[acyl-carrier protein]. (3R)-3-Hydroxybutanoyl-[acyl-carrier protein] + NADP+ <=> Acetoacetyl-[acp] + NADPH + H+ (R04533, EC 1.1.1.100). Catalysed by 3-oxoacyl-[acyl-carrier protein] reductase: C1M51_01620, C1M51_04875, fabG (C1M51_12325), C1M51_14135.
3. (3R)-3-Hydroxybutanoyl-[acyl-carrier protein] => But-2-enoyl-[acyl-carrier protein]. (3R)-3-Hydroxybutanoyl-[acyl-carrier protein] <=> But-2-enoyl-[acyl-carrier protein] + H2O (R04428, EC 4.2.1.59). Catalysed by 3-hydroxyacyl-[acyl-carrier-protein] dehydratase: fabZ (C1M51_17775).
4. But-2-enoyl-[acyl-carrier protein] => Butyryl-[acp]. Butyryl-[acp] + NAD+ <=> But-2-enoyl-[acyl-carrier protein] + NADH + H+ (R04429, EC 1.3.1.9). Catalysed by enoyl-[acyl-carrier protein] reductase I: C1M51_17985. Alternatively: Butyryl-[acp] + NADP+ <=> But-2-enoyl-[acyl-carrier protein] + NADPH + H+ (R04430, EC 1.3.1.10). Catalysed by enoyl-[acyl-carrier protein] reductase I: C1M51_17985.
5. Butyryl-[acp] + Malonyl-[acyl-carrier protein] => 3-Oxohexanoyl-[acp]. Butyryl-[acp] + Malonyl-[acyl-carrier protein] <=> 3-Oxohexanoyl-[acp] + CO2 + Acyl-carrier protein (R04952, EC 2.3.1.179, 2.3.1.41). Catalysed by 3-oxoacyl-[acyl-carrier-protein] synthase I: C1M51_01635; 3-oxoacyl-[acyl-carrier-protein] synthase II: fabF.
6. 3-Oxohexanoyl-[acp] => (3R)-3-Hydroxyhexanoyl-[acyl-carrier protein]. (3R)-3-Hydroxyhexanoyl-[acyl-carrier protein] + NADP+ <=> 3-Oxohexanoyl-[acp] + NADPH + H+ (R04953, EC 1.1.1.100). Catalysed by 3-oxoacyl-[acyl-carrier protein] reductase: C1M51_01620, C1M51_04875, fabG, C1M51_14135.
7. (3R)-3-Hydroxyhexanoyl-[acyl-carrier protein] => trans-Hex-2-enoyl-[acp]. (3R)-3-Hydroxyhexanoyl-[acyl-carrier protein] <=> trans-Hex-2-enoyl-[acp] + H2O (R04954, EC 4.2.1.59). Catalysed by 3-hydroxyacyl-[acyl-carrier-protein] dehydratase: fabZ.
8. trans-Hex-2-enoyl-[acp] => Hexanoyl-[acp]. Hexanoyl-[acp] + NAD+ <=> trans-Hex-2-enoyl-[acp] + NADH + H+ (R04955, EC 1.3.1.9). Catalysed by enoyl-[acyl-carrier protein] reductase I: C1M51_17985. Alternatively: Hexanoyl-[acp] + NADP+ <=> trans-Hex-2-enoyl-[acp] + NADPH + H+ (R04956, EC 1.3.1.10). Catalysed by enoyl-[acyl-carrier protein] reductase I: C1M51_17985.
9. Hexanoyl-[acp] + Malonyl-[acyl-carrier protein] => 3-Oxooctanoyl-[acp]. Hexanoyl-[acp] + Malonyl-[acyl-carrier protein] <=> 3-Oxooctanoyl-[acp] + CO2 + Acyl-carrier protein (R04957, EC 2.3.1.179, 2.3.1.41). Catalysed by 3-oxoacyl-[acyl-carrier-protein] synthase I: C1M51_01635; 3-oxoacyl-[acyl-carrier-protein] synthase II: fabF.
10. 3-Oxooctanoyl-[acp] => (3R)-3-Hydroxyoctanoyl-[acyl-carrier protein]. (3R)-3-Hydroxyoctanoyl-[acyl-carrier protein] + NADP+ <=> 3-Oxooctanoyl-[acp] + NADPH + H+ (R04536, EC 1.1.1.100). Catalysed by 3-oxoacyl-[acyl-carrier protein] reductase: C1M51_01620, C1M51_04875, fabG, C1M51_14135.
11. (3R)-3-Hydroxyoctanoyl-[acyl-carrier protein] => trans-Oct-2-enoyl-[acp]. (3R)-3-Hydroxyoctanoyl-[acyl-carrier protein] <=> trans-Oct-2-enoyl-[acp] + H2O (R04537, EC 4.2.1.59). Catalysed by 3-hydroxyacyl-[acyl-carrier-protein] dehydratase: fabZ.
12. trans-Oct-2-enoyl-[acp] => Octanoyl-[acp]. Octanoyl-[acp] + NAD+ <=> trans-Oct-2-enoyl-[acp] + NADH + H+ (R04958, EC 1.3.1.9). Catalysed by enoyl-[acyl-carrier protein] reductase I: C1M51_17985. Alternatively: Octanoyl-[acp] + NADP+ <=> trans-Oct-2-enoyl-[acp] + NADPH + H+ (R04959, EC 1.3.1.10). Catalysed by enoyl-[acyl-carrier protein] reductase I: C1M51_17985.
13. Octanoyl-[acp] + Malonyl-[acyl-carrier protein] => 3-Oxodecanoyl-[acp]. Octanoyl-[acp] + Malonyl-[acyl-carrier protein] <=> 3-Oxodecanoyl-[acp] + CO2 + Acyl-carrier protein (R04960, EC 2.3.1.179, 2.3.1.41). Catalysed by 3-oxoacyl-[acyl-carrier-protein] synthase I: C1M51_01635; 3-oxoacyl-[acyl-carrier-protein] synthase II: fabF.
14. 3-Oxodecanoyl-[acp] => (3R)-3-Hydroxydecanoyl-[acyl-carrier protein]. (3R)-3-Hydroxydecanoyl-[acyl-carrier protein] + NADP+ <=> 3-Oxodecanoyl-[acp] + NADPH (R04534, EC 1.1.1.100). Catalysed by 3-oxoacyl-[acyl-carrier protein] reductase: C1M51_01620, C1M51_04875, fabG, C1M51_14135.
15. (3R)-3-Hydroxydecanoyl-[acyl-carrier protein] => trans-Dec-2-enoyl-[acp]. (3R)-3-Hydroxydecanoyl-[acyl-carrier protein] <=> trans-Dec-2-enoyl-[acp] + H2O (R04535, EC 4.2.1.59). Catalysed by 3-hydroxyacyl-[acyl-carrier-protein] dehydratase: fabZ.
16. trans-Dec-2-enoyl-[acp] => Decanoyl-[acp]. Decanoyl-[acp] + NAD+ <=> trans-Dec-2-enoyl-[acp] + NADH + H+ (R04961, EC 1.3.1.9). Catalysed by enoyl-[acyl-carrier protein] reductase I: C1M51_17985. Alternatively: Decanoyl-[acp] + NADP+ <=> trans-Dec-2-enoyl-[acp] + NADPH + H+ (R04962, EC 1.3.1.10). Catalysed by enoyl-[acyl-carrier protein] reductase I: C1M51_17985.
17. Decanoyl-[acp] + Malonyl-[acyl-carrier protein] => 3-Oxododecanoyl-[acp]. Decanoyl-[acp] + Malonyl-[acyl-carrier protein] <=> 3-Oxododecanoyl-[acp] + CO2 + Acyl-carrier protein (R04963, EC 2.3.1.179, 2.3.1.41). Catalysed by 3-oxoacyl-[acyl-carrier-protein] synthase I: C1M51_01635; 3-oxoacyl-[acyl-carrier-protein] synthase II: fabF.
18. 3-Oxododecanoyl-[acp] => (3R)-3-Hydroxydodecanoyl-[acyl-carrier protein]. (3R)-3-Hydroxydodecanoyl-[acyl-carrier protein] + NADP+ <=> 3-Oxododecanoyl-[acp] + NADPH + H+ (R04964, EC 1.1.1.100). Catalysed by 3-oxoacyl-[acyl-carrier protein] reductase: C1M51_01620, C1M51_04875, fabG, C1M51_14135.
19. (3R)-3-Hydroxydodecanoyl-[acyl-carrier protein] => trans-Dodec-2-enoyl-[acp]. (3R)-3-Hydroxydodecanoyl-[acyl-carrier protein] <=> trans-Dodec-2-enoyl-[acp] + H2O (R04965, EC 4.2.1.59). Catalysed by 3-hydroxyacyl-[acyl-carrier-protein] dehydratase: fabZ.
20. trans-Dodec-2-enoyl-[acp] => Dodecanoyl-[acyl-carrier protein]. Dodecanoyl-[acyl-carrier protein] + NAD+ <=> trans-Dodec-2-enoyl-[acp] + NADH + H+ (R04724, EC 1.3.1.9). Catalysed by enoyl-[acyl-carrier protein] reductase I: C1M51_17985. Alternatively: Dodecanoyl-[acyl-carrier protein] + NADP+ <=> trans-Dodec-2-enoyl-[acp] + NADPH + H+ (R04725, EC 1.3.1.10). Catalysed by enoyl-[acyl-carrier protein] reductase I: C1M51_17985.
21. Dodecanoyl-[acyl-carrier protein] + Malonyl-[acyl-carrier protein] => 3-Oxotetradecanoyl-[acp]. Dodecanoyl-[acyl-carrier protein] + Malonyl-[acyl-carrier protein] <=> 3-Oxotetradecanoyl-[acp] + CO2 + Acyl-carrier protein (R04726, EC 2.3.1.179, 2.3.1.41). Catalysed by 3-oxoacyl-[acyl-carrier-protein] synthase I: C1M51_01635; 3-oxoacyl-[acyl-carrier-protein] synthase II: fabF.
22. 3-Oxotetradecanoyl-[acp] => (3R)-3-Hydroxytetradecanoyl-[acyl-carrier protein]. (3R)-3-Hydroxytetradecanoyl-[acyl-carrier protein] + NADP+ <=> 3-Oxotetradecanoyl-[acp] + NADPH + H+ (R04566, EC 1.1.1.100). Catalysed by 3-oxoacyl-[acyl-carrier protein] reductase: C1M51_01620, C1M51_04875, fabG, C1M51_14135.
23. (3R)-3-Hydroxytetradecanoyl-[acyl-carrier protein] => trans-Tetradec-2-enoyl-[acp]. (3R)-3-Hydroxytetradecanoyl-[acyl-carrier protein] <=> trans-Tetradec-2-enoyl-[acp] + H2O (R04568, EC 4.2.1.59). Catalysed by 3-hydroxyacyl-[acyl-carrier-protein] dehydratase: fabZ.
24. trans-Tetradec-2-enoyl-[acp] => Tetradecanoyl-[acp]. Tetradecanoyl-[acp] + NAD+ <=> trans-Tetradec-2-enoyl-[acp] + NADH + H+ (R04966, EC 1.3.1.9). Catalysed by enoyl-[acyl-carrier protein] reductase I: C1M51_17985. Alternatively: Tetradecanoyl-[acp] + NADP+ <=> trans-Tetradec-2-enoyl-[acp] + NADPH + H+ (R04967, EC 1.3.1.10). Catalysed by enoyl-[acyl-carrier protein] reductase I: C1M51_17985.
25. Tetradecanoyl-[acp] + Malonyl-[acyl-carrier protein] => 3-Oxohexadecanoyl-[acp]. Tetradecanoyl-[acp] + Malonyl-[acyl-carrier protein] <=> 3-Oxohexadecanoyl-[acp] + CO2 + Acyl-carrier protein (R04968, EC 2.3.1.179, 2.3.1.41). Catalysed by 3-oxoacyl-[acyl-carrier-protein] synthase I: C1M51_01635; 3-oxoacyl-[acyl-carrier-protein] synthase II: fabF.
26. 3-Oxohexadecanoyl-[acp] => (3R)-3-Hydroxypalmitoyl-[acyl-carrier protein]. (3R)-3-Hydroxypalmitoyl-[acyl-carrier protein] + NADP+ <=> 3-Oxohexadecanoyl-[acp] + NADPH + H+ (R04543, EC 1.1.1.100). Catalysed by 3-oxoacyl-[acyl-carrier protein] reductase: C1M51_01620, C1M51_04875, fabG, C1M51_14135.
27. (3R)-3-Hydroxypalmitoyl-[acyl-carrier protein] => trans-Hexadec-2-enoyl-[acp]. (3R)-3-Hydroxypalmitoyl-[acyl-carrier protein] <=> trans-Hexadec-2-enoyl-[acp] + H2O (R04544, EC 4.2.1.59). Catalysed by 3-hydroxyacyl-[acyl-carrier-protein] dehydratase: fabZ.
28. trans-Hexadec-2-enoyl-[acp] => Hexadecanoyl-[acp]. Hexadecanoyl-[acp] + NAD+ <=> trans-Hexadec-2-enoyl-[acp] + NADH + H+ (R04969, EC 1.3.1.9). Catalysed by enoyl-[acyl-carrier protein] reductase I: C1M51_17985. Alternatively: Hexadecanoyl-[acp] + NADP+ <=> trans-Hexadec-2-enoyl-[acp] + NADPH + H+ (R04970, EC 1.3.1.10). Catalysed by enoyl-[acyl-carrier protein] reductase I: C1M51_17985.

beta-Oxidation (module M00087, complete in this genome)
1. Palmitoyl-CoA => trans-Hexadec-2-enoyl-CoA. Palmitoyl-CoA + FAD <=> trans-Hexadec-2-enoyl-CoA + FADH2 (R01279, EC 1.3.8.7). Catalysed by acyl-CoA dehydrogenase: C1M51_17870.
2. trans-Hexadec-2-enoyl-CoA <=> (S)-3-Hydroxyhexadecanoyl-CoA. (S)-3-Hydroxyhexadecanoyl-CoA <=> trans-Hexadec-2-enoyl-CoA + H2O (R04738, EC 4.2.1.17). Catalysed by enoyl-CoA hydratase: C1M51_12100.
3. (S)-3-Hydroxyhexadecanoyl-CoA <=> 3-Oxopalmitoyl-CoA. (S)-3-Hydroxyhexadecanoyl-CoA + NAD+ <=> 3-Oxopalmitoyl-CoA + NADH + H+ (R04737, EC 1.1.1.35). Catalysed by 3-hydroxyacyl-CoA dehydrogenase: C1M51_11215, C1M51_18690.
4. 3-Oxopalmitoyl-CoA <=> Tetradecanoyl-CoA + Acetyl-CoA. Tetradecanoyl-CoA + Acetyl-CoA <=> CoA + 3-Oxopalmitoyl-CoA (R03991, EC 2.3.1.16). Catalysed by acetyl-CoA acyltransferase: C1M51_11210.
5. Tetradecanoyl-CoA => trans-Tetradec-2-enoyl-CoA. Tetradecanoyl-CoA + FAD <=> trans-Tetradec-2-enoyl-CoA + FADH2 (R03990, EC 1.3.8.7). Catalysed by acyl-CoA dehydrogenase: C1M51_17870.
6. trans-Tetradec-2-enoyl-CoA <=> (S)-3-Hydroxytetradecanoyl-CoA. (S)-3-Hydroxytetradecanoyl-CoA <=> trans-Tetradec-2-enoyl-CoA + H2O (R04740, EC 4.2.1.17). Catalysed by enoyl-CoA hydratase: C1M51_12100.
7. (S)-3-Hydroxytetradecanoyl-CoA <=> 3-Oxotetradecanoyl-CoA. (S)-3-Hydroxytetradecanoyl-CoA + NAD+ <=> 3-Oxotetradecanoyl-CoA + NADH (R04739, EC 1.1.1.35). Catalysed by 3-hydroxyacyl-CoA dehydrogenase: C1M51_11215, C1M51_18690.
8. 3-Oxotetradecanoyl-CoA <=> Lauroyl-CoA + Acetyl-CoA. Lauroyl-CoA + Acetyl-CoA <=> CoA + 3-Oxotetradecanoyl-CoA (R03858, EC 2.3.1.16). Catalysed by acetyl-CoA acyltransferase: C1M51_11210.
9. Lauroyl-CoA => 2-trans-Dodecenoyl-CoA. Lauroyl-CoA + FAD <=> 2-trans-Dodecenoyl-CoA + FADH2 (R03857, EC 1.3.8.7). Catalysed by acyl-CoA dehydrogenase: C1M51_17870.
10. 2-trans-Dodecenoyl-CoA <=> (S)-3-Hydroxydodecanoyl-CoA. (S)-3-Hydroxydodecanoyl-CoA <=> 2-trans-Dodecenoyl-CoA + H2O (R04170, EC 4.2.1.17). Catalysed by enoyl-CoA hydratase: C1M51_12100.
11. (S)-3-Hydroxydodecanoyl-CoA <=> 3-Oxododecanoyl-CoA. (S)-3-Hydroxydodecanoyl-CoA + NAD+ <=> 3-Oxododecanoyl-CoA + NADH + H+ (R04741, EC 1.1.1.35). Catalysed by 3-hydroxyacyl-CoA dehydrogenase: C1M51_11215, C1M51_18690.
12. 3-Oxododecanoyl-CoA <=> Decanoyl-CoA + Acetyl-CoA. Decanoyl-CoA + Acetyl-CoA <=> CoA + 3-Oxododecanoyl-CoA (R04742, EC 2.3.1.16). Catalysed by acetyl-CoA acyltransferase: C1M51_11210.
13. Decanoyl-CoA => trans-Dec-2-enoyl-CoA. Decanoyl-CoA + FAD <=> trans-Dec-2-enoyl-CoA + FADH2 (R04754, EC 1.3.8.7). Catalysed by acyl-CoA dehydrogenase: C1M51_17870.
14. trans-Dec-2-enoyl-CoA <=> (S)-Hydroxydecanoyl-CoA. (S)-Hydroxydecanoyl-CoA <=> trans-Dec-2-enoyl-CoA + H2O (R04744, EC 4.2.1.17). Catalysed by enoyl-CoA hydratase: C1M51_12100.
15. (S)-Hydroxydecanoyl-CoA <=> 3-Oxodecanoyl-CoA. (S)-Hydroxydecanoyl-CoA + NAD+ <=> 3-Oxodecanoyl-CoA + NADH + H+ (R04743, EC 1.1.1.35). Catalysed by 3-hydroxyacyl-CoA dehydrogenase: C1M51_11215, C1M51_18690.
16. 3-Oxodecanoyl-CoA <=> Octanoyl-CoA + Acetyl-CoA. Octanoyl-CoA + Acetyl-CoA <=> CoA + 3-Oxodecanoyl-CoA (R03778, EC 2.3.1.16). Catalysed by acetyl-CoA acyltransferase: C1M51_11210.
17. Octanoyl-CoA => trans-Oct-2-enoyl-CoA. Octanoyl-CoA + FAD <=> trans-Oct-2-enoyl-CoA + FADH2 (R03777, EC 1.3.8.7). Catalysed by acyl-CoA dehydrogenase: C1M51_17870.
18. trans-Oct-2-enoyl-CoA <=> (S)-3-Hydroxyoctanoyl-CoA. (S)-3-Hydroxyoctanoyl-CoA <=> trans-Oct-2-enoyl-CoA + H2O (R04746, EC 4.2.1.17). Catalysed by enoyl-CoA hydratase: C1M51_12100.
19. (S)-3-Hydroxyoctanoyl-CoA <=> 3-Oxooctanoyl-CoA. (S)-3-Hydroxyoctanoyl-CoA + NAD+ <=> 3-Oxooctanoyl-CoA + NADH + H+ (R04745, EC 1.1.1.35). Catalysed by 3-hydroxyacyl-CoA dehydrogenase: C1M51_11215, C1M51_18690.
20. 3-Oxooctanoyl-CoA <=> Hexanoyl-CoA + Acetyl-CoA. Hexanoyl-CoA + Acetyl-CoA <=> CoA + 3-Oxooctanoyl-CoA (R04747, EC 2.3.1.16). Catalysed by acetyl-CoA acyltransferase: C1M51_11210.
21. Hexanoyl-CoA => trans-Hex-2-enoyl-CoA. Hexanoyl-CoA + FAD <=> trans-Hex-2-enoyl-CoA + FADH2 (R04751, EC 1.3.8.7). Catalysed by acyl-CoA dehydrogenase: C1M51_17870.
22. trans-Hex-2-enoyl-CoA <=> (S)-Hydroxyhexanoyl-CoA. (S)-Hydroxyhexanoyl-CoA <=> trans-Hex-2-enoyl-CoA + H2O (R04749, EC 4.2.1.17). Catalysed by enoyl-CoA hydratase: C1M51_12100.
23. (S)-Hydroxyhexanoyl-CoA <=> 3-Oxohexanoyl-CoA. (S)-Hydroxyhexanoyl-CoA + NAD+ <=> 3-Oxohexanoyl-CoA + NADH + H+ (R04748, EC 1.1.1.35). Catalysed by 3-hydroxyacyl-CoA dehydrogenase: C1M51_11215, C1M51_18690.
24. 3-Oxohexanoyl-CoA <=> Butanoyl-CoA + Acetyl-CoA. Acetyl-CoA + Butanoyl-CoA <=> CoA + 3-Oxohexanoyl-CoA (R01177, EC 2.3.1.16, 2.3.1.9). Catalysed by acetyl-CoA C-acetyltransferase: C1M51_00525, C1M51_06660, C1M51_18280, C1M51_18685; acetyl-CoA acyltransferase: C1M51_11210.
25. Butanoyl-CoA <=> Crotonoyl-CoA. Butanoyl-CoA + FAD <=> FADH2 + Crotonoyl-CoA (R01175, EC 1.3.8.7). Catalysed by acyl-CoA dehydrogenase: C1M51_17870.
26. Crotonoyl-CoA <=> (S)-3-Hydroxybutanoyl-CoA. (S)-3-Hydroxybutanoyl-CoA <=> Crotonoyl-CoA + H2O (R03026, EC 4.2.1.17). Catalysed by enoyl-CoA hydratase: C1M51_12100.
27. (S)-3-Hydroxybutanoyl-CoA <=> Acetoacetyl-CoA. (S)-3-Hydroxybutanoyl-CoA + NAD+ <=> Acetoacetyl-CoA + NADH + H+ (R01975, EC 1.1.1.35). Catalysed by 3-hydroxyacyl-CoA dehydrogenase: C1M51_11215, C1M51_18690.
28. Acetoacetyl-CoA <=> Acetyl-CoA. 2 Acetyl-CoA <=> CoA + Acetoacetyl-CoA (R00238, EC 2.3.1.16, 2.3.1.9). Catalysed by acetyl-CoA C-acetyltransferase: C1M51_00525, C1M51_06660, C1M51_18280, C1M51_18685; acetyl-CoA acyltransferase: C1M51_11210.

Fatty acid biosynthesis, initiation (module M00082, complete in this genome)
1. Acetyl-CoA => Malonyl-CoA. ATP + Acetyl-CoA + HCO3- <=> ADP + Orthophosphate + Malonyl-CoA (R00742, EC 6.4.1.2). Catalysed by acetyl-CoA carboxylase, biotin carboxylase subunit: accC (C1M51_05655); acetyl-CoA carboxylase carboxyl transferase subunit alpha: C1M51_15845; acetyl-CoA carboxylase carboxyl transferase subunit beta: C1M51_16905; acetyl-CoA carboxylase biotin carboxyl carrier protein: C1M51_05650.
2. Malonyl-CoA => Malonyl-[acyl-carrier protein]. Malonyl-CoA + Acyl-carrier protein <=> CoA + Malonyl-[acyl-carrier protein] (R01626, EC 2.3.1.39). Catalysed by [acyl-carrier-protein] S-malonyltransferase: fabD (C1M51_12320), C1M51_13060.
3. From the substrate of step 1: Acetyl-CoA => Acetyl-[acyl-carrier protein]. Reaction R01624.
4. Acetyl-[acyl-carrier protein] + Malonyl-[acyl-carrier protein] => Acetoacetyl-[acp]. Reaction R04355 (C1M51_01635, fabF), as in step 1 of module M00083.
* Alternative to steps 3-4: Acetyl-CoA + Malonyl-[acyl-carrier protein] => Acetoacetyl-[acp]. Acetyl-CoA + Malonyl-[acyl-carrier protein] <=> Acetoacetyl-[acp] + CoA + CO2 (R10707, EC 2.3.1.180). Catalysed by 3-oxoacyl-[acyl-carrier-protein] synthase III: C1M51_12315.

Further reactions
* Hexadecanoic acid => Palmitoyl-CoA. ATP + Hexadecanoic acid + CoA <=> AMP + Palmitoyl-CoA + Diphosphate (R01280, EC 6.2.1.3). Catalysed by long-chain-fatty-acid---CoA ligase: C1M51_07710, C1M51_10985, C1M51_14790.
* Hexadecanoyl-[acp] => 3-Oxostearoyl-[acp]. Hexadecanoyl-[acp] + Malonyl-[acyl-carrier protein] <=> 3-Oxostearoyl-[acp] + Acyl-carrier protein + CO2 (R07762, EC 2.3.1.179, 2.3.1.41). Catalysed by 3-oxoacyl-[acyl-carrier-protein] synthase I: C1M51_01635; 3-oxoacyl-[acyl-carrier-protein] synthase II: fabF.
* 3-Oxostearoyl-[acp] => (3R)-3-Hydroxyoctadecanoyl-[acyl-carrier protein]. 3-Oxostearoyl-[acp] + NADPH + H+ <=> (3R)-3-Hydroxyoctadecanoyl-[acyl-carrier protein] + NADP+ (R07763, EC 1.1.1.100). Catalysed by 3-oxoacyl-[acyl-carrier protein] reductase: C1M51_01620, C1M51_04875, fabG, C1M51_14135.
* (3R)-3-Hydroxyoctadecanoyl-[acyl-carrier protein] => (2E)-Octadecenoyl-[acp]. (3R)-3-Hydroxyoctadecanoyl-[acyl-carrier protein] <=> (2E)-Octadecenoyl-[acp] + H2O (R07764, EC 2.3.1.-, 4.2.1.-). Catalysed by 3-hydroxyacyl-[acyl-carrier-protein] dehydratase: fabZ.
* (2E)-Octadecenoyl-[acp] => Octadecanoyl-[acyl-carrier protein]. (2E)-Octadecenoyl-[acp] + NADH + H+ <=> Octadecanoyl-[acyl-carrier protein] + NAD+ (R07765, EC 1.3.1.9). Catalysed by enoyl-[acyl-carrier protein] reductase I: C1M51_17985.
* Links Stearoyl-CoA and Oleoyl-CoA. Stearoyl-CoA + 2 Ferrocytochrome b5 + Oxygen + 2 H+ <=> Oleoyl-CoA + 2 Ferricytochrome b5 + 2 H2O (R02222, EC 1.14.19.1). Catalysed by stearoyl-CoA desaturase (Delta-9 desaturase): C1M51_02580.

Modules complete in this genome
* beta-Oxidation, acyl-CoA synthesis (M00086)
* Fatty acid biosynthesis, initiation (M00082)
* Fatty acid biosynthesis, elongation (M00083)
* beta-Oxidation (M00087)
